Organism: Homo sapiens
Category: Metabolite Pathway / Metabolic

Reactions:
1. NADH + Dihydroxyacetone phosphate + Hydrogen Ion => NAD + Glycerol 3-phosphate; enzyme: Glycerol-3-phosphate dehydrogenase [NAD(+)], cytoplasmic (GPD1)
2. Myristoleoyl-CoA + Glycerol 3-phosphate => Coenzyme A + LPA(14:1(9Z)/0:0); enzyme: Glycerol-3-phosphate acyltransferase 1, mitochondrial (GPAM)
3. Pentadecanoyl-CoA + LPA(14:1(9Z)/0:0) => Coenzyme A + PA(14:1(9Z)/15:0); enzyme: 1-acyl-sn-glycerol-3-phosphate acyltransferase alpha (AGPAT1)
4. Water + PA(14:1(9Z)/15:0) => DG(14:1(9Z)/15:0/0:0) + Phosphate; enzyme: Phosphatidate phosphatase LPIN1 (LPIN1)
5. Eicosadienoyl-CoA + DG(14:1(9Z)/15:0/0:0) => Coenzyme A + TG(14:1(9Z)/15:0/20:2(11Z,14Z)); enzyme: Diacylglycerol O-acyltransferase 1 (DGAT1)

Linked pathways:
Glycolysis via Dihydroxyacetone phosphate

Proteins:
Glycerol-3-phosphate acyltransferase 1, mitochondrial (GPAM, Q9HCL2); Glycerol-3-phosphate dehydrogenase [NAD(+)], cytoplasmic (GPD1, P21695); 1-acyl-sn-glycerol-3-phosphate acyltransferase alpha (AGPAT1, Q99943); Diacylglycerol O-acyltransferase 1 (DGAT1, O75907); Phosphatidate phosphatase LPIN1 (LPIN1, Q14693)

Metabolites:
Coenzyme A; DG(14:1(9Z)/15:0/0:0); Dihydroxyacetone phosphate; Eicosadienoyl-CoA; Glycerol 3-phosphate; Hydrogen Ion; LPA(14:1(9Z)/0:0); Myristoleoyl-CoA; NAD; NADH; PA(14:1(9Z)/15:0); Pentadecanoyl-CoA; Phosphate; TG(14:1(9Z)/15:0/20:2(11Z,14Z)); Water

Summary:
A triglyceride (TG, triacylglycerol, TAG, or triacylglyceride) is an ester derived from glycerol and three fatty acids. Triglycerides are the main constituents of body fat in humans and other animals, as well as vegetable fat. They are also present in the blood to enable the bidirectional transference of adipose fat and blood glucose from the liver, and are a major component of human skin oils. (Wikipedia) De novo biosynthesis of triglycerides is also known as the phosphatidic acid pathway, and it is mainly associated with the liver and adipose tissue. All membrane-localized enzymes are coloured dark green in the image. First, dihydroxyacetone phosphate (or glycerone phosphate) from glycolysis is used by the cytosolic enzyme glycerol-3-phosphate dehydrogenase [NAD(+)] to synthesize sn-glycerol 3-phosphate. Second, the mitochondrial outer membrane enzyme glycerol-3-phosphate acyltransferase esterifies an acyl-group to the sn-1 position of sn-glycerol 3-phosphate to form 1-acyl-sn-glycerol 3-phosphate (lysophosphatidic acid or LPA). The next three steps are localized to the endoplasmic reticulum membrane. The enzyme 1-acyl-sn-glycerol-3-phosphate acyltransferase converts LPA into phosphatidic acid (1,2-diacyl-sn-glycerol 3-phosphate) by esterifying an acyl-group to the sn-2 position of the glycerol backbone. Next, magnesium-dependent phosphatidate phosphatase catalyzes the conversion of phosphatidic acid into diacylglycerol. Last, the enzyme diacylglycerol O-acyltransferase synthesizes triacylglycerol from diacylglycerol and a fatty acyl-CoA.

References:
PMID 18238778, PMID 21873652, PMID 16214399, PMID 8944226, PMID 24549054, PMID 7772607, PMID 14702039, PMID 17974005

Pathway: De Novo Triacylglycerol Biosynthesis TG(14:1(9Z)/15:0/20:2(11Z,14Z)) (SMP0032527, PW033427)